One subsystem of AGORA2 Salmonella enterica subsp enterica serovar Agona str 11 A 05, a genome-scale metabolic model of Salmonella enterica subsp enterica serovar Agona str 11 A 05, version 2.01: 22 reactions and 24 genes.

- 2-oxoadipate(2-) + CoA + NAD+ => CO2 + glutaryl-CoA(5-) + NADH in the cytosol. 2-oxodipate:lipoamide 2-oxidoreductase(decarboxylating and acceptor-succinylating), encoded by WP_000972961.1.
- N2-Acetyl-L-aminoadipyl-delta-phosphate + NADPH => N2-Acetyl-L-aminoadipate semialdehyde + NADP+ + phosphate in the cytosol. Lysine biosynthesis AAA pathway 2/AcetylCoA to Lysine, encoded by SA11_RS14940 or WP_000799940.1 or WP_001289141.1. MetaNetX MNXR22677.
- H2O + Lysopine + NADP+ <=> H+ + L-lysine + NADPH + Pyruvate in the cytosol. N2-(D-1-carboxylethyl)-L-lysine:NADP+ oxidoreductase (L-lysine-forming), encoded by WP_000412193.1 or SA11_RS23010.
- L-lysine <=> (3S)-3,6-Diaminohexanoate in the cytosol. Lysine 2,3-aminomutase (EC 5.4.3.2), encoded by SA11_RS13070. MetaNetX MNXR3345.
- H+ + L-lysine => 1,5-Diaminopentane + CO2 in the cytosol. lysine decarboxylase (EC 4.1.1.18), encoded by (WP_001278580.1 or WP_000978690.1) or SA11_RS16000 or SA11_RS26930. MetaNetX MNXR3346.
- 1,5-Diaminopentane + 2-Oxoglutarate => L-glutamate + H2O + H+ + Piperideine in the cytosol. Cadaverine aminotranferase, no gene assigned.
- 5-Aminopentanoate + 2-Oxoglutarate <=> L-glutamate + 5-Oxopentanoate in the cytosol. 5-aminopentanoate:2-oxoglutarate aminotransferase (EC 2.6.1.48), no gene assigned. MetaNetX MNXR30727.
- 2-Oxoglutarate + N-Succinyl-LL-2,6-diaminoheptanedioate <=> L-glutamate + N-Succinyl-2-L-amino-6-oxoheptanedioate in the cytosol. succinyldiaminopimelate transaminase (EC 2.6.1.17), encoded by 1265643.3.3514_8.peg. MetaNetX MNXR32377.
- H2O + NAD+ + 5-Oxopentanoate <=> Glutarate + 2 H+ + NADH in the cytosol. glutarate-semialdehyde:NAD+ oxidoreductase (EC 1.2.1.20), no gene assigned. MetaNetX MNXR4009.
- ATP + CoA + Glutarate => ADP + glutaryl-CoA(5-) + phosphate in the cytosol. glutaryl-CoA synthetase (EC 6.2.1.6), no gene assigned.
- 2 H2O + NAD+ + Piperideine => 5-Aminopentanoate + H+ + NADH in the cytosol. Piperideine dehydrogenase (EC 1.5.1), no gene assigned.
- L-lysine <=> D-lysine in the cytosol. Lysine racemase, encoded by SA11_RS09230 or SA11_RS25535.
- D-lysine <=> 2,5-Diaminohexanoate in the cytosol. D-2,6-Diaminohexanoic acid 5,6-aminomutase, encoded by WP_000045270.1.
- L-Aspartate 4-semialdehyde + Pyruvate <=> 4-hydroxy-tetrahydrodipicolinate + H2O + H+ in the cytosol. 4-hydroxy-tetrahydrodipicolinate synthase, encoded by 1265643.3.1949.peg.
- 4-hydroxy-tetrahydrodipicolinate + H+ + NADH <=> H2O + NAD+ + 2,3,4,5-Tetrahydrodipicolinate in the cytosol. 4-hydroxy-tetrahydrodipicolinate reductase, encoded by 1265643.3.948.peg.
- H2O + Succinyl-CoA + 2,3,4,5-Tetrahydrodipicolinate => CoA + N-Succinyl-2-L-amino-6-oxoheptanedioate in the cytosol. tetrahydrodipicolinate succinylase (EC 2.3.1.117), encoded by 1265643.3.4503.peg. MetaNetX MNXR5036.
- H2O + N6-Acetyl-LL-2,6-diaminoheptanedioate <=> LL-2,6-Diaminoheptanedioate + Acetate in the cytosol. N-acetyl-L,L-diaminopimelate deacetylase (EC 3.5.1.47), encoded by 1265643.3.4209_17.peg. MetaNetX MNXR6536.
- LL-2,6-Diaminoheptanedioate <=> meso-2,6-Diaminoheptanedioate in the cytosol. diaminopimelate epimerase (EC 5.1.1.7), encoded by WP_001160671.1 or SA11_RS25705. MetaNetX MNXR1432.
- meso-2,6-Diaminoheptanedioate + H+ => CO2 + L-lysine in the cytosol. diaminopimelate decarboxylase (EC 4.1.1.20), encoded by 1265643.3.3884_21.peg. MetaNetX MNXR1430.
- S-Adenosyl-L-methionine + Peptidyl-L-lysine => Protein N6-Methyl-L-Lysine + S-Adenosyl-L-homocysteine in the cytosol. HMR 6975 (EC 2.1.1.43), encoded by SA11_RS17230. Rhea 51739; KEGG R03875.
- Protein N6-Methyl-L-Lysine + S-Adenosyl-L-methionine => Protein N6,N6-dimethyl-L-lysine + S-Adenosyl-L-homocysteine in the cytosol. S-Adenosyl-L-Methionine:Cytochrome-C-L-Lysine N6-Methyltransferase (EC 2.1.1.43), encoded by SA11_RS17230. Rhea 54199; KEGG R04866.
- H2O + N-Succinyl-LL-2,6-diaminoheptanedioate => LL-2,6-Diaminoheptanedioate + Succinate in the cytosol. succinyl-diaminopimelate desuccinylase (EC 3.5.1.18), encoded by 1265643.3.1943.peg. MetaNetX MNXR4792.

Subsystem: Lysine metabolism